# Metabolic pathways - Achromobacter aegrifaciens (part 4 of 9)
KEGG pathway aaeg01100
Organism: Achromobacter aegrifaciens (Prokaryotes > Bacteria > Betaproteobacteria > Achromobacter)
The steps and any description are KEGG's general ones. This genome's genes are matched to them by orthology.

[Proline metabolism (module M00972, complete in this genome)]
2) L-Glutamate 5-semialdehyde <=> (S)-1-Pyrroline-5-carboxylate. L-Glutamate 5-semialdehyde <=> (S)-1-Pyrroline-5-carboxylate + H2O (R03314). Non-enzymatic.
3) (S)-1-Pyrroline-5-carboxylate <=> L-Proline. L-Proline + NAD+ <=> (S)-1-Pyrroline-5-carboxylate + NADH + H+ (R01248, EC 1.5.1.2). Catalysed by pyrroline-5-carboxylate reductase: proC (RA224_16560). Alternatively: L-Proline + NADP+ <=> (S)-1-Pyrroline-5-carboxylate + NADPH + H+ (R01251, EC 1.5.1.2). Catalysed by pyrroline-5-carboxylate reductase: proC.
4) L-Proline <=> (S)-1-Pyrroline-5-carboxylate. L-Proline + Quinone <=> (S)-1-Pyrroline-5-carboxylate + Hydroquinone (R01253, EC 1.5.5.2). Catalysed by proline dehydrogenase: RA224_20960; RHH-type transcriptional regulator, proline utilization regulon repressor / proline dehydrogenase / delta 1-pyrroline-5-carboxylate dehydrogenase: putA (RA224_12495).

[Thiamine salvage pathway, HMP/HET => TMP (module M00899, complete in this genome)]
1) 5-(2-Hydroxyethyl)-4-methylthiazole <=> 4-Methyl-5-(2-phosphooxyethyl)thiazole. ATP + 5-(2-Hydroxyethyl)-4-methylthiazole <=> ADP + 4-Methyl-5-(2-phosphooxyethyl)thiazole (R04448, EC 2.7.1.50). Catalysed by hydroxyethylthiazole kinase: thiM (RA224_13495).
2) New starting compound: 4-Amino-5-hydroxymethyl-2-methylpyrimidine <=> 4-Amino-2-methyl-5-(phosphooxymethyl)pyrimidine. ATP + 4-Amino-5-hydroxymethyl-2-methylpyrimidine <=> ADP + 4-Amino-2-methyl-5-(phosphooxymethyl)pyrimidine (R03471, EC 2.7.1.49). Catalysed by hydroxymethylpyrimidine/phosphomethylpyrimidine kinase: thiD (RA224_02465), RA224_02690.
3) 4-Amino-2-methyl-5-(phosphooxymethyl)pyrimidine <=> 4-Amino-5-hydroxymethyl-2-methylpyrimidine diphosphate. ATP + 4-Amino-2-methyl-5-(phosphooxymethyl)pyrimidine <=> ADP + 4-Amino-5-hydroxymethyl-2-methylpyrimidine diphosphate (R04509, EC 2.7.4.7). Catalysed by hydroxymethylpyrimidine/phosphomethylpyrimidine kinase: thiD, RA224_02690.
4) 4-Amino-5-hydroxymethyl-2-methylpyrimidine diphosphate + 4-Methyl-5-(2-phosphooxyethyl)thiazole <=> Thiamin monophosphate. 4-Amino-5-hydroxymethyl-2-methylpyrimidine diphosphate + 4-Methyl-5-(2-phosphooxyethyl)thiazole <=> Diphosphate + Thiamin monophosphate (R03223, EC 2.5.1.3). Catalysed by thiamine-phosphate pyrophosphorylase: thiE (RA224_02685).

[UDP-GalNAcA biosynthesis, UDP-GlcNAc => UDP-GalNAcA (module M01036, complete in this genome)]
1) UDP-N-acetyl-alpha-D-glucosamine <=> UDP-N-acetyl-2-amino-2-deoxy-D-glucuronate. UDP-N-acetyl-alpha-D-glucosamine + 2 NAD+ + H2O <=> UDP-N-acetyl-2-amino-2-deoxy-D-glucuronate + 2 NADH + 2 H+ (R00421, EC 1.1.1.136). Catalysed by UDP-N-acetyl-D-glucosamine/UDP-N-acetyl-D-galactosamine dehydrogenase: RA224_01080, tviB (RA224_04640).
2) UDP-N-acetyl-2-amino-2-deoxy-D-glucuronate <=> UDP-N-acetyl-D-galactosaminuronic acid (R08706, EC 5.1.3.45). Catalysed by UDP-N-acetylglucosamine/UDP-N-acetyl-alpha-D-glucosaminouronate 4-epimerase: RA224_04645.
3) From the substrate of step 1: UDP-N-acetyl-alpha-D-glucosamine <=> UDP-N-acetyl-D-galactosamine (R00418, EC 5.1.3.7). Catalysed by UDP-N-acetylglucosamine/UDP-N-acetyl-alpha-D-glucosaminouronate 4-epimerase: RA224_04645.
4) UDP-N-acetyl-D-galactosamine <=> UDP-N-acetyl-D-galactosaminuronic acid. UDP-N-acetyl-D-galactosamine + 2 NAD+ + H2O <=> UDP-N-acetyl-D-galactosaminuronic acid + 2 NADH + 2 H+ (R06894, EC 1.1.1.-). Catalysed by UDP-N-acetyl-D-glucosamine/UDP-N-acetyl-D-galactosamine dehydrogenase: RA224_01080, tviB.

[UDP-MurNAc biosynthesis, anhMurNAc => UDP-MurNAc (module M00996, complete in this genome)]
1) 1,6-Anhydro-N-acetyl-beta-muramate <=> N-Acetylmuramic acid 6-phosphate. ATP + 1,6-Anhydro-N-acetyl-beta-muramate + H2O <=> ADP + N-Acetylmuramic acid 6-phosphate (R12755, EC 2.7.1.170). Catalysed by anhydro-N-acetylmuramic acid kinase: RA224_29070.
2) N-Acetylmuramic acid 6-phosphate <=> N-Acetylmuramate. N-Acetylmuramic acid 6-phosphate + H2O <=> N-Acetylmuramate + Orthophosphate (R11785, EC 3.1.3.105). Catalysed by N-acetyl-D-muramate 6-phosphate phosphatase: RA224_24270.
3) N-Acetylmuramate <=> N-Acetylmuramic acid alpha-1-phosphate. N-Acetylmuramate + ATP <=> N-Acetylmuramic acid alpha-1-phosphate + ADP (R11024, EC 2.7.1.221). Catalysed by N-acetylmuramate 1-kinase: RA224_28005.
4) N-Acetylmuramic acid alpha-1-phosphate <=> UDP-N-acetylmuramate. N-Acetylmuramic acid alpha-1-phosphate + UTP <=> UDP-N-acetylmuramate + Diphosphate (R11025, EC 2.7.7.99). Catalysed by N-acetyl-alpha-D-muramate 1-phosphate uridylyltransferase: RA224_28010.

[Serine biosynthesis, glycerate-3P => serine (module M00020, complete in this genome)]
1) 3-Phospho-D-glycerate <=> 3-Phosphonooxypyruvate. 3-Phospho-D-glycerate + NAD+ <=> 3-Phosphonooxypyruvate + NADH + H+ (R01513, EC 1.1.1.95). Catalysed by D-3-phosphoglycerate dehydrogenase / 2-oxoglutarate reductase: serA (RA224_02395), RA224_12110, RA224_27210.
2) 3-Phosphonooxypyruvate <=> O-Phospho-L-serine. O-Phospho-L-serine + 2-Oxoglutarate <=> 3-Phosphonooxypyruvate + L-Glutamate (R04173, EC 2.6.1.52). Catalysed by phosphoserine aminotransferase: serC (RA224_03820), serC (RA224_24250).
3) O-Phospho-L-serine <=> L-Serine. O-Phospho-L-serine + H2O <=> L-Serine + Orthophosphate (R00582, EC 3.1.3.3). Catalysed by phosphoserine phosphatase: serB (RA224_16165), serB (RA224_25560).

[Phenylalanine biosynthesis, chorismate => phenylpyruvate => phenylalanine (module M00024, complete in this genome)]
1) Chorismate <=> Prephenate (R01715, EC 5.4.99.5). Catalysed by chorismate mutase / prephenate dehydratase: pheA (RA224_24245).
2) Prephenate <=> Phenylpyruvate. Prephenate <=> Phenylpyruvate + H2O + CO2 (R01373, EC 4.2.1.51). Catalysed by chorismate mutase / prephenate dehydratase: pheA.
3) Phenylpyruvate <=> L-Phenylalanine. L-Phenylalanine + 2-Oxoglutarate <=> Phenylpyruvate + L-Glutamate (R00694, EC 2.6.1.1, 2.6.1.57, 2.6.1.9). Catalysed by aspartate aminotransferase: RA224_15500; histidinol-phosphate aminotransferase: hisC; aromatic-amino-acid transaminase: RA224_03480, RA224_13280.

[Proline biosynthesis, glutamate => proline (module M00015, complete in this genome)]
1) L-Glutamate <=> L-Glutamyl 5-phosphate. ATP + L-Glutamate <=> ADP + L-Glutamyl 5-phosphate (R00239, EC 2.7.2.11). Catalysed by glutamate 5-kinase: proB (RA224_30170).
2) L-Glutamyl 5-phosphate <=> L-Glutamate 5-semialdehyde. L-Glutamate 5-semialdehyde + Orthophosphate + NADP+ <=> L-Glutamyl 5-phosphate + NADPH + H+ (R03313, EC 1.2.1.41). Catalysed by glutamate-5-semialdehyde dehydrogenase: RA224_08220.
3) L-Glutamate 5-semialdehyde <=> (S)-1-Pyrroline-5-carboxylate. L-Glutamate 5-semialdehyde <=> (S)-1-Pyrroline-5-carboxylate + H2O (R03314). Non-enzymatic.
4) (S)-1-Pyrroline-5-carboxylate <=> L-Proline. Reaction R01251 (proC), as in step 3 of module M00972.

[Phosphatidylcholine (PC) biosynthesis, PE => PC (module M00091, complete in this genome)]
1) Phosphatidylethanolamine <=> Phosphatidyl-N-methylethanolamine. S-Adenosyl-L-methionine + Phosphatidylethanolamine <=> S-Adenosyl-L-homocysteine + Phosphatidyl-N-methylethanolamine (R02056, EC 2.1.1.17). Catalysed by phosphatidylethanolamine/phosphatidyl-N-methylethanolamine N-methyltransferase: RA224_17345.
2) Phosphatidyl-N-methylethanolamine <=> Phosphatidyl-N-dimethylethanolamine. S-Adenosyl-L-methionine + Phosphatidyl-N-methylethanolamine <=> S-Adenosyl-L-homocysteine + Phosphatidyl-N-dimethylethanolamine (R03424, EC 2.1.1.71). Catalysed by phosphatidylethanolamine/phosphatidyl-N-methylethanolamine N-methyltransferase: RA224_17345.
3) Phosphatidyl-N-dimethylethanolamine <=> Phosphatidylcholine. S-Adenosyl-L-methionine + Phosphatidyl-N-dimethylethanolamine <=> S-Adenosyl-L-homocysteine + Phosphatidylcholine (R01320, EC 2.1.1.71). Catalysed by phosphatidylethanolamine/phosphatidyl-N-methylethanolamine N-methyltransferase: RA224_17345.

[Phosphatidylethanolamine (PE) biosynthesis, PA => PS => PE (module M00093, complete in this genome)]
1) Phosphatidate <=> CDP-diacylglycerol. CTP + Phosphatidate <=> Diphosphate + CDP-diacylglycerol (R01799, EC 2.7.7.41). Catalysed by phosphatidate cytidylyltransferase: RA224_18840.
2) CDP-diacylglycerol <=> Phosphatidylserine. CDP-diacylglycerol + L-Serine <=> CMP + Phosphatidylserine (R01800, EC 2.7.8.8). Catalysed by CDP-diacylglycerol---serine O-phosphatidyltransferase: pssA (RA224_26640).
3) Phosphatidylserine <=> Phosphatidylethanolamine. Phosphatidylserine <=> Phosphatidylethanolamine + CO2 (R02055, EC 4.1.1.65). Catalysed by phosphatidylserine decarboxylase: asd (RA224_03735), asd (RA224_16705).

[Arginine biosynthesis, ornithine => arginine (module M00844, complete in this genome)]
1) Carbamoyl phosphate + L-Ornithine <=> L-Citrulline. Carbamoyl phosphate + L-Ornithine <=> Orthophosphate + L-Citrulline (R01398, EC 2.1.3.3). Catalysed by ornithine carbamoyltransferase: argF (RA224_22970).
2) L-Citrulline + L-Aspartate <=> N-(L-Arginino)succinate. ATP + L-Citrulline + L-Aspartate <=> AMP + Diphosphate + N-(L-Arginino)succinate (R01954, EC 6.3.4.5). Catalysed by argininosuccinate synthase: argG (RA224_23000).
3) N-(L-Arginino)succinate <=> L-Arginine + Fumarate. N-(L-Arginino)succinate <=> Fumarate + L-Arginine (R01086, EC 4.3.2.1). Catalysed by argininosuccinate lyase: RA224_03890, argH (RA224_19645).

[GDP-Man biosynthesis, Fru-6P => GDP-Man (module M01000, complete in this genome)]
1) D-Fructose 6-phosphate <=> D-Mannose 6-phosphate. D-Mannose 6-phosphate <=> D-Fructose 6-phosphate (R00772, EC 5.3.1.8). Catalysed by mannose-1-phosphate guanylyltransferase / mannose-6-phosphate isomerase: RA224_10675.
2) D-Mannose 6-phosphate <=> D-Mannose 1-phosphate (R01818, EC 5.4.2.8). Catalysed by phosphomannomutase / phosphoglucomutase: RA224_04685, RA224_10700.
3) D-Mannose 1-phosphate <=> GDP-mannose. GTP + D-Mannose 1-phosphate <=> Diphosphate + GDP-mannose (R00885, EC 2.7.7.13). Catalysed by mannose-1-phosphate guanylyltransferase / mannose-6-phosphate isomerase: RA224_10675.

[Glutathione biosynthesis, glutamate => glutathione (module M00118, complete in this genome)]
1) L-Glutamate <=> gamma-L-Glutamyl-L-cysteine. ATP + L-Glutamate + L-Cysteine <=> ADP + Orthophosphate + gamma-L-Glutamyl-L-cysteine (R00894, EC 6.3.2.2). Catalysed by glutamate---cysteine ligase: gshA (RA224_02285); glutamate---cysteine ligase / carboxylate-amine ligase: RA224_30280.
2) gamma-L-Glutamyl-L-cysteine <=> Glutathione. ATP + gamma-L-Glutamyl-L-cysteine + Glycine <=> ADP + Orthophosphate + Glutathione (R00497, EC 6.3.2.3). Catalysed by glutathione synthase: gshB (RA224_21435).

[Phosphate acetyltransferase-acetate kinase pathway, acetyl-CoA => acetate (module M00579, complete in this genome)]
1) Acetyl-CoA <=> Acetyl phosphate. Acetyl-CoA + Orthophosphate <=> CoA + Acetyl phosphate (R00230, EC 2.3.1.8). Catalysed by phosphate acetyltransferase: RA224_07075, RA224_18445.
2) Acetyl phosphate <=> Acetate. ATP + Acetate <=> ADP + Acetyl phosphate (R00315, EC 2.7.2.1). Catalysed by acetate kinase: RA224_07070.

[GDP-L-Fuc biosynthesis, GDP-Man => GDP-L-Fuc (module M01016, complete in this genome)]
1) GDP-mannose <=> GDP-4-dehydro-6-deoxy-D-mannose. GDP-mannose <=> GDP-4-dehydro-6-deoxy-D-mannose + H2O (R00888, EC 4.2.1.47). Catalysed by GDPmannose 4,6-dehydratase: gmd (RA224_10665).
2) GDP-4-dehydro-6-deoxy-D-mannose <=> GDP-L-fucose. GDP-L-fucose + NADP+ <=> GDP-4-dehydro-6-deoxy-D-mannose + NADPH + H+ (R05692, EC 1.1.1.271). Catalysed by GDP-L-fucose synthase: RA224_10660.

[Tetrahydrofolate biosynthesis, GTP => THF (module M00126, partly present)]
1) GTP <=> Formamidopyrimidine nucleoside triphosphate. Reaction R00428 (folE, folE2), as in step 1 of module M00988.
2) Formamidopyrimidine nucleoside triphosphate <=> 2,5-Diaminopyrimidine nucleoside triphosphate. Reaction R05046 (folE, folE2), as in step 2 of module M00988.
3) 2,5-Diaminopyrimidine nucleoside triphosphate <=> 2,5-Diamino-6-(5'-triphosphoryl-3',4'-trihydroxy-2'-oxopentyl)-amino-4-oxopyrimidine. Reaction R05048 (folE, folE2), as in step 3 of module M00988.
4) 2,5-Diamino-6-(5'-triphosphoryl-3',4'-trihydroxy-2'-oxopentyl)-amino-4-oxopyrimidine <=> 7,8-Dihydroneopterin 3'-triphosphate. Reaction R04639 (folE, folE2), as in step 4 of module M00988.
5) 7,8-Dihydroneopterin 3'-triphosphate <=> Dihydroneopterin phosphate. Reaction R04638. No gene is listed for this step.
6) Dihydroneopterin phosphate <=> 7,8-Dihydroneopterin. Reaction R04621. No gene is listed for this step.
7) 7,8-Dihydroneopterin <=> 6-(Hydroxymethyl)-7,8-dihydropterin. 7,8-Dihydroneopterin <=> Glycolaldehyde + 6-(Hydroxymethyl)-7,8-dihydropterin (R03504, EC 4.1.2.25). Catalysed by 7,8-dihydroneopterin aldolase/epimerase/oxygenase: folB (RA224_01745).
8) 6-(Hydroxymethyl)-7,8-dihydropterin <=> 6-Hydroxymethyl-7,8-dihydropterin diphosphate. ATP + 6-(Hydroxymethyl)-7,8-dihydropterin <=> AMP + 6-Hydroxymethyl-7,8-dihydropterin diphosphate (R03503, EC 2.7.6.3). Catalysed by 2-amino-4-hydroxy-6-hydroxymethyldihydropteridine diphosphokinase: RA224_27825.
9) From the product of step 7: 6-(Hydroxymethyl)-7,8-dihydropterin <=> Dihydropteroate. 6-(Hydroxymethyl)-7,8-dihydropterin + 4-Aminobenzoate <=> Dihydropteroate + H2O (R03066, EC 2.5.1.15). Catalysed by dihydropteroate synthase: folP (RA224_07680).
10) From the product of step 8: 6-Hydroxymethyl-7,8-dihydropterin diphosphate <=> Dihydropteroate. 6-Hydroxymethyl-7,8-dihydropterin diphosphate + 4-Aminobenzoate <=> Diphosphate + Dihydropteroate (R03067, EC 2.5.1.15). Catalysed by dihydropteroate synthase: folP.
11) Dihydropteroate <=> Dihydrofolate. ATP + Dihydropteroate + L-Glutamate <=> ADP + Orthophosphate + Dihydrofolate (R02237, EC 6.3.2.12, 6.3.2.17). Catalysed by dihydrofolate synthase / folylpolyglutamate synthase: folC (RA224_18910).
12) Dihydrofolate <=> Tetrahydrofolate. Tetrahydrofolate + NAD+ <=> Dihydrofolate + NADH + H+ (R00936, EC 1.5.1.3). Catalysed by dihydrofolate reductase: RA224_04610. Alternatively: Tetrahydrofolate + NADP+ <=> Dihydrofolate + NADPH + H+ (R00939, EC 1.5.1.3). Catalysed by dihydrofolate reductase: RA224_04610.

[KDO2-lipid A biosynthesis, Raetz pathway, LpxL-LpxM type (module M00060, partly present)]
1) UDP-N-acetyl-alpha-D-glucosamine <=> UDP-3-O-(3-hydroxytetradecanoyl)-N-acetylglucosamine. (3R)-3-Hydroxytetradecanoyl-[acyl-carrier protein] + UDP-N-acetyl-alpha-D-glucosamine <=> Acyl-carrier protein + UDP-3-O-(3-hydroxytetradecanoyl)-N-acetylglucosamine (R04567, EC 2.3.1.129). Catalysed by UDP-N-acetylglucosamine acyltransferase: lpxA (RA224_18805).
2) UDP-3-O-(3-hydroxytetradecanoyl)-N-acetylglucosamine <=> UDP-3-O-(3-hydroxytetradecanoyl)-D-glucosamine. UDP-3-O-(3-hydroxytetradecanoyl)-N-acetylglucosamine + H2O <=> UDP-3-O-(3-hydroxytetradecanoyl)-D-glucosamine + Acetate (R04587, EC 3.5.1.108). Catalysed by UDP-3-O-[3-hydroxymyristoyl] N-acetylglucosamine deacetylase: lpxC (RA224_28405).
3) UDP-3-O-(3-hydroxytetradecanoyl)-D-glucosamine <=> UDP-2,3-bis(3-hydroxytetradecanoyl)glucosamine. UDP-3-O-(3-hydroxytetradecanoyl)-D-glucosamine + (3R)-3-Hydroxytetradecanoyl-[acyl-carrier protein] <=> UDP-2,3-bis(3-hydroxytetradecanoyl)glucosamine + Acyl-carrier protein (R04550, EC 2.3.1.191). Catalysed by UDP-3-O-[3-hydroxymyristoyl] glucosamine N-acyltransferase: lpxD (RA224_18815).
4) UDP-2,3-bis(3-hydroxytetradecanoyl)glucosamine <=> Lipid X. UDP-2,3-bis(3-hydroxytetradecanoyl)glucosamine + H2O <=> UMP + Lipid X (R04549, EC 3.6.1.54). Catalysed by UDP-2,3-diacylglucosamine hydrolase: RA224_10345.
5) UDP-2,3-bis(3-hydroxytetradecanoyl)glucosamine + Lipid X <=> Lipid A disaccharide. UDP-2,3-bis(3-hydroxytetradecanoyl)glucosamine + Lipid X <=> UDP + Lipid A disaccharide (R04606, EC 2.4.1.182). Catalysed by lipid-A-disaccharide synthase: lpxB (RA224_18800).
6) Lipid A disaccharide <=> 2,3,2'3'-Tetrakis(3-hydroxytetradecanoyl)-D-glucosaminyl-1,6-beta-D-glucosamine 1,4'-bisphosphate. ATP + Lipid A disaccharide <=> ADP + 2,3,2'3'-Tetrakis(3-hydroxytetradecanoyl)-D-glucosaminyl-1,6-beta-D-glucosamine 1,4'-bisphosphate (R04657, EC 2.7.1.130). Catalysed by tetraacyldisaccharide 4'-kinase: lpxK (RA224_12410).
7) 2,3,2'3'-Tetrakis(3-hydroxytetradecanoyl)-D-glucosaminyl-1,6-beta-D-glucosamine 1,4'-bisphosphate <=> 3-Deoxy-D-manno-octulosonyl-lipid IV(A). 2,3,2'3'-Tetrakis(3-hydroxytetradecanoyl)-D-glucosaminyl-1,6-beta-D-glucosamine 1,4'-bisphosphate + CMP-3-deoxy-D-manno-octulosonate <=> 3-Deoxy-D-manno-octulosonyl-lipid IV(A) + CMP (R04658, EC 2.4.99.12). Catalysed by 3-deoxy-D-manno-octulosonic-acid transferase: RA224_31290.
8) 3-Deoxy-D-manno-octulosonyl-lipid IV(A) <=> KDO2-lipid IVA. 3-Deoxy-D-manno-octulosonyl-lipid IV(A) + CMP-3-deoxy-D-manno-octulosonate <=> KDO2-lipid IVA + CMP (R05074, EC 2.4.99.13). Catalysed by 3-deoxy-D-manno-octulosonic-acid transferase: RA224_31290.
9) KDO2-lipid IVA <=> Lauroyl-KDO2-lipid IV(A). Dodecanoyl-[acyl-carrier protein] + KDO2-lipid IVA <=> Lauroyl-KDO2-lipid IV(A) + Acyl-carrier protein (R05146, EC 2.3.1.241). Catalysed by Kdo2-lipid IVA lauroyltransferase/acyltransferase: RA224_31045, RA224_31050.
10) Lauroyl-KDO2-lipid IV(A) <=> KDO2-lipid A. Reaction R05075. No gene is listed for this step.

[Methionine biosynthesis, aspartate => homoserine => methionine (module M00017, partly present)]
1) L-Aspartate <=> 4-Phospho-L-aspartate. Reaction R00480 (RA224_10380), as in step 1 of module M00016.
2) 4-Phospho-L-aspartate <=> L-Aspartate 4-semialdehyde. Reaction R02291 (asd), as in step 2 of module M00016.
3) L-Aspartate 4-semialdehyde <=> L-Homoserine. Reaction R01773 (RA224_23330), as in step 3 of module M00018. Alternatively: Reaction R01775 (RA224_23330), as in step 3 of module M00018.
4) L-Homoserine <=> O-Succinyl-L-homoserine. Succinyl-CoA + L-Homoserine <=> CoA + O-Succinyl-L-homoserine (R01777, EC 2.3.1.46). Catalysed by homoserine O-acetyltransferase/O-succinyltransferase: RA224_02340, RA224_25465.
5) O-Succinyl-L-homoserine <=> L-Cystathionine. Reaction R03260. No gene is listed for this step.
6) From the product of step 3: L-Homoserine <=> O-Phospho-L-homoserine. Reaction R01771 (RA224_22050), as in step 4 of module M00018.
7) O-Phospho-L-homoserine <=> L-Cystathionine. Reaction R13363. No gene is listed for this step.
8) L-Cystathionine <=> L-Homocysteine. L-Cystathionine + H2O <=> L-Homocysteine + Ammonia + Pyruvate (R01286, EC 4.4.1.13). Catalysed by cysteine-S-conjugate beta-lyase: metC (RA224_00510), metC (RA224_03395).
9) L-Homocysteine <=> L-Methionine. 5-Methyltetrahydrofolate + L-Homocysteine <=> Tetrahydrofolate + L-Methionine (R00946, EC 2.1.1.13). Catalysed by 5-methyltetrahydrofolate--homocysteine methyltransferase: metH (RA224_02485). Alternatively: 5-Methyltetrahydropteroyltri-L-glutamate + L-Homocysteine <=> Tetrahydropteroyltri-L-glutamate + L-Methionine (R04405, EC 2.1.1.14). Catalysed by 5-methyltetrahydropteroyltriglutamate--homocysteine methyltransferase: RA224_20100, metE (RA224_23485).

[Reductive citrate cycle (Arnon-Buchanan cycle) (module M00173, partly present)]
1) Acetyl-CoA <=> Pyruvate. Reaction R01196 or R10866. No gene is listed for this step.
2) Pyruvate <=> Phosphoenolpyruvate. ATP + Pyruvate + H2O <=> AMP + Phosphoenolpyruvate + Orthophosphate (R00199, EC 2.7.9.2). Catalysed by pyruvate, water dikinase: ppsA (RA224_18770).
3) Phosphoenolpyruvate <=> Oxaloacetate. Orthophosphate + Oxaloacetate <=> H2O + Phosphoenolpyruvate + CO2 (R00345, EC 4.1.1.31). Catalysed by phosphoenolpyruvate carboxylase: ppc (RA224_29575).
4) Oxaloacetate <=> (S)-Malate. Reaction R00342 (RA224_24700), as in step 10 of module M00009.
5) (S)-Malate <=> Fumarate. Reaction R01082 (RA224_19700, RA224_27920, fumC), as in step 9 of module M00009.
6) Fumarate <=> Succinate. Reaction R02164 (sdhA, RA224_24675, sdhC, sdhD, RA224_27100, RA224_27115, RA224_27110, RA224_27105), as in step 8 of module M00009.
7) Succinate <=> Succinyl-CoA. Reaction R00405 (sucD, sucC), as in step 7 of module M00009.
8) Succinyl-CoA <=> 2-Oxoglutarate. Reaction R01197. No gene is listed for this step.
9) 2-Oxoglutarate <=> Isocitrate. Reaction R00267 (RA224_17600, icd), as in step 3 of module M00009.
10) Isocitrate <=> cis-Aconitate. Reaction R01900 (acnA, acnB), as in step 2 of module M00009.
11) cis-Aconitate <=> Citrate. Reaction R01325 (acnA, acnB), as in step 2 of module M00009.
12) Citrate <=> (3S)-Citryl-CoA. Reaction R01322. No gene is listed for this step.
13) (3S)-Citryl-CoA <=> Oxaloacetate + Acetyl-CoA. Reaction R00354. No gene is listed for this step.

[Photorespiration (module M00532, partly present)]
1) D-Ribulose 1,5-bisphosphate <=> 2-Phosphoglycolate + 3-Phospho-D-glycerate. Reaction R03140. No gene is listed for this step.
2) 2-Phosphoglycolate <=> Glycolate. 2-Phosphoglycolate + H2O <=> Glycolate + Orthophosphate (R01334, EC 3.1.3.18). Catalysed by phosphoglycolate phosphatase: RA224_01705, RA224_25145, RA224_30420.
3) Glycolate + Oxygen <=> Glyoxylate + Hydrogen peroxide (R00475, EC 1.1.3.15). Catalysed by glycolate dehydrogenase FAD-linked subunit: RA224_23280; glycolate dehydrogenase FAD-binding subunit: glcE (RA224_23275); glycolate dehydrogenase iron-sulfur subunit: glcF (RA224_08890), glcF (RA224_23270).
4) Hydrogen peroxide => Oxygen. 2 Hydrogen peroxide <=> Oxygen + 2 H2O (R00009, EC 1.11.1.6). Catalysed by catalase: RA224_12355, RA224_18245, RA224_27045, RA224_32280.
5) From the product of step 3: Glyoxylate + L-Glutamate <=> 2-Oxoglutarate + Glycine. Glycine + 2-Oxoglutarate <=> Glyoxylate + L-Glutamate (R00372, EC 2.6.1.44, 2.6.1.-). Catalysed by alanine-glyoxylate transaminase / serine-glyoxylate transaminase / serine-pyruvate transaminase: RA224_15350; 2-aminoadipate transaminase: RA224_30460, RA224_31405.
- Alternative to step 5: Glyoxylate <=> Glycine. L-Alanine + Glyoxylate <=> Pyruvate + Glycine (R00369, EC 2.6.1.44, 2.6.1.-). Catalysed by alanine-glyoxylate transaminase / serine-glyoxylate transaminase / serine-pyruvate transaminase: RA224_15350; 2-aminoadipate transaminase: RA224_30460, RA224_31405.
6) Glycine <=> L-Serine. 5,10-Methylenetetrahydrofolate + Glycine + H2O <=> Tetrahydrofolate + L-Serine (R00945, EC 2.1.2.1). Catalysed by glycine hydroxymethyltransferase: RA224_03830, glyA (RA224_29045).
7) L-Serine + Glyoxylate <=> Hydroxypyruvate + Glycine (R00588, EC 2.6.1.45). Catalysed by alanine-glyoxylate transaminase / serine-glyoxylate transaminase / serine-pyruvate transaminase: RA224_15350.
8) Hydroxypyruvate <=> D-Glycerate. D-Glycerate + NAD+ <=> Hydroxypyruvate + NADH + H+ (R01388, EC 1.1.1.81). Catalysed by glyoxylate/hydroxypyruvate reductase: RA224_26320, RA224_28635. Alternatively: D-Glycerate + NADP+ <=> Hydroxypyruvate + NADPH + H+ (R01392, EC 1.1.1.79, 1.1.1.81). Catalysed by glyoxylate/hydroxypyruvate reductase: RA224_26320, RA224_28635.
9) D-Glycerate <=> 3-Phospho-D-glycerate. Reaction R01514. No gene is listed for this step.
10) From the product of step 7: Glycine <=> Ammonia. Reaction R01221 (gcvP, RA224_16110, lpdA, gcvT, gcvH), as in step 4 of module M00621.

[Riboflavin biosynthesis, plants and bacteria, GTP => riboflavin/FMN/FAD (module M00125, partly present)]
1) GTP <=> 2,5-Diamino-6-(5-phospho-D-ribosylamino)pyrimidin-4(3H)-one. GTP + 4 H2O <=> Formate + 2,5-Diamino-6-(5-phospho-D-ribosylamino)pyrimidin-4(3H)-one + 2 Orthophosphate (R00425, EC 3.5.4.25). Catalysed by 3,4-dihydroxy 2-butanone 4-phosphate synthase / GTP cyclohydrolase II: ribBA (RA224_04905).
2) 2,5-Diamino-6-(5-phospho-D-ribosylamino)pyrimidin-4(3H)-one <=> 5-Amino-6-(5'-phosphoribosylamino)uracil. 2,5-Diamino-6-(5-phospho-D-ribosylamino)pyrimidin-4(3H)-one + H2O <=> 5-Amino-6-(5'-phosphoribosylamino)uracil + Ammonia (R03459, EC 3.5.4.26). Catalysed by diaminohydroxyphosphoribosylaminopyrimidine deaminase / 5-amino-6-(5-phosphoribosylamino)uracil reductase: ribD (RA224_29025).
3) 5-Amino-6-(5'-phosphoribosylamino)uracil <=> 5-Amino-6-(5'-phospho-D-ribitylamino)uracil. 5-Amino-6-(5'-phospho-D-ribitylamino)uracil + NADP+ <=> 5-Amino-6-(5'-phosphoribosylamino)uracil + NADPH + H+ (R03458, EC 1.1.1.193). Catalysed by diaminohydroxyphosphoribosylaminopyrimidine deaminase / 5-amino-6-(5-phosphoribosylamino)uracil reductase: ribD.
4) 5-Amino-6-(5'-phospho-D-ribitylamino)uracil <=> 5-Amino-6-(1-D-ribitylamino)uracil. Reaction R07280. No gene is listed for this step.
5) New starting compound: D-Ribulose 5-phosphate <=> L-3,4-Dihydroxybutan-2-one 4-phosphate. D-Ribulose 5-phosphate <=> L-3,4-Dihydroxybutan-2-one 4-phosphate + Formate (R07281, EC 4.1.99.12). Catalysed by 3,4-dihydroxy 2-butanone 4-phosphate synthase: ribB (RA224_00200); 3,4-dihydroxy 2-butanone 4-phosphate synthase / GTP cyclohydrolase II: ribBA.
6) 5-Amino-6-(1-D-ribitylamino)uracil + L-3,4-Dihydroxybutan-2-one 4-phosphate <=> 6,7-Dimethyl-8-(D-ribityl)lumazine. 5-Amino-6-(1-D-ribitylamino)uracil + L-3,4-Dihydroxybutan-2-one 4-phosphate <=> 6,7-Dimethyl-8-(D-ribityl)lumazine + 2 H2O + Orthophosphate (R04457, EC 2.5.1.78). Catalysed by 6,7-dimethyl-8-ribityllumazine synthase: ribH (RA224_04910).
7) 6,7-Dimethyl-8-(D-ribityl)lumazine <=> Riboflavin. 2 6,7-Dimethyl-8-(D-ribityl)lumazine <=> Riboflavin + 5-Amino-6-(1-D-ribitylamino)uracil (R00066, EC 2.5.1.9). Catalysed by riboflavin synthase: RA224_19855.
8) Riboflavin <=> FMN. ATP + Riboflavin <=> ADP + FMN (R00549, EC 2.7.1.26). Catalysed by riboflavin kinase / FMN adenylyltransferase: RA224_12710.
9) FMN <=> FAD. ATP + FMN <=> Diphosphate + FAD (R00161, EC 2.7.7.2). Catalysed by riboflavin kinase / FMN adenylyltransferase: RA224_12710.

[Pentose phosphate pathway (Pentose phosphate cycle) (module M00004, partly present)]
1) beta-D-Glucose 6-phosphate <=> D-Glucono-1,5-lactone 6-phosphate. Reaction R02736 or R10907. No gene is listed for this step.
2) D-Glucono-1,5-lactone 6-phosphate <=> 6-Phospho-D-gluconate. D-Glucono-1,5-lactone 6-phosphate + H2O <=> 6-Phospho-D-gluconate (R02035, EC 3.1.1.31). Catalysed by 6-phosphogluconolactonase: RA224_23770.
3) 6-Phospho-D-gluconate <=> D-Ribulose 5-phosphate. Reaction R01528 or R10221. No gene is listed for this step.
4) D-Ribulose 5-phosphate <=> D-Xylulose 5-phosphate. Reaction R01529 (rpe), as in step 4 of module M00007.
5) From the product of step 3: D-Ribulose 5-phosphate <=> D-Ribose 5-phosphate. Reaction R01056 (rpiA, rpiB), as in step 5 of module M00007.
6) D-Ribose 5-phosphate + D-Xylulose 5-phosphate <=> Sedoheptulose 7-phosphate + D-Glyceraldehyde 3-phosphate. Reaction R01641 (tkt, RA224_08040, RA224_08045), as in step 3 of module M00007.
7) Sedoheptulose 7-phosphate + D-Glyceraldehyde 3-phosphate <=> D-Erythrose 4-phosphate + D-Fructose 6-phosphate. Reaction R08575 (tal), as in step 2 of module M00007.
8) D-Erythrose 4-phosphate + D-Xylulose 5-phosphate <=> D-Fructose 6-phosphate + D-Glyceraldehyde 3-phosphate. Reaction R01067 (tkt, RA224_08040, RA224_08045), as in step 1 of module M00007.
9) D-Fructose 6-phosphate <=> alpha-D-Glucose 6-phosphate. alpha-D-Glucose 6-phosphate <=> D-Fructose 6-phosphate (R13199, EC 5.3.1.9). Catalysed by glucose-6-phosphate isomerase: pgi (RA224_04680), RA224_08960, pgi (RA224_10705).
10) alpha-D-Glucose 6-phosphate <=> beta-D-Glucose 6-phosphate (R02739, EC 5.3.1.9). Catalysed by glucose-6-phosphate isomerase: pgi, RA224_08960.

[C5 isoprenoid biosynthesis, non-mevalonate pathway (module M00096, partly present)]
1) D-Glyceraldehyde 3-phosphate + Pyruvate <=> 1-Deoxy-D-xylulose 5-phosphate. Pyruvate + D-Glyceraldehyde 3-phosphate <=> 1-Deoxy-D-xylulose 5-phosphate + CO2 (R05636, EC 2.2.1.7). Catalysed by 1-deoxy-D-xylulose-5-phosphate synthase: dxs (RA224_23675).
2) 1-Deoxy-D-xylulose 5-phosphate <=> 2-C-Methyl-D-erythritol 4-phosphate. 2-C-Methyl-D-erythritol 4-phosphate + NADP+ <=> 1-Deoxy-D-xylulose 5-phosphate + NADPH + H+ (R05688, EC 1.1.1.267). Catalysed by 1-deoxy-D-xylulose-5-phosphate reductoisomerase: RA224_18835.
3) 2-C-Methyl-D-erythritol 4-phosphate <=> 4-(Cytidine 5'-diphospho)-2-C-methyl-D-erythritol. 2-C-Methyl-D-erythritol 4-phosphate + CTP <=> 4-(Cytidine 5'-diphospho)-2-C-methyl-D-erythritol + Diphosphate (R05633, EC 2.7.7.60). Catalysed by 2-C-methyl-D-erythritol 4-phosphate cytidylyltransferase: ispD (RA224_25550).
4) 4-(Cytidine 5'-diphospho)-2-C-methyl-D-erythritol <=> 2-Phospho-4-(cytidine 5'-diphospho)-2-C-methyl-D-erythritol. 4-(Cytidine 5'-diphospho)-2-C-methyl-D-erythritol + ATP <=> 2-Phospho-4-(cytidine 5'-diphospho)-2-C-methyl-D-erythritol + ADP (R05634, EC 2.7.1.148). Catalysed by 4-diphosphocytidyl-2-C-methyl-D-erythritol kinase: ispE (RA224_04775).
5) 2-Phospho-4-(cytidine 5'-diphospho)-2-C-methyl-D-erythritol <=> 2-C-Methyl-D-erythritol 2,4-cyclodiphosphate. 2-Phospho-4-(cytidine 5'-diphospho)-2-C-methyl-D-erythritol <=> 2-C-Methyl-D-erythritol 2,4-cyclodiphosphate + CMP (R05637, EC 4.6.1.12). Catalysed by 2-C-methyl-D-erythritol 2,4-cyclodiphosphate synthase: ispF (RA224_25545).
6) 2-C-Methyl-D-erythritol 2,4-cyclodiphosphate <=> 1-Hydroxy-2-methyl-2-butenyl 4-diphosphate. 2-C-Methyl-D-erythritol 2,4-cyclodiphosphate + 2 Reduced ferredoxin <=> 1-Hydroxy-2-methyl-2-butenyl 4-diphosphate + H2O + 2 Oxidized ferredoxin (R08689, EC 1.17.7.1). Catalysed by (E)-4-hydroxy-3-methylbut-2-enyl-diphosphate synthase: ispG (RA224_22265). Alternatively: 1-Hydroxy-2-methyl-2-butenyl 4-diphosphate + H2O + Oxidized flavodoxin <=> 2-C-Methyl-D-erythritol 2,4-cyclodiphosphate + Reduced flavodoxin (R10859, EC 1.17.7.3). Catalysed by (E)-4-hydroxy-3-methylbut-2-enyl-diphosphate synthase: ispG.
7) 1-Hydroxy-2-methyl-2-butenyl 4-diphosphate <=> Isopentenyl diphosphate. 1-Hydroxy-2-methyl-2-butenyl 4-diphosphate + 2 Reduced ferredoxin + 2 H+ <=> Isopentenyl diphosphate + 2 Oxidized ferredoxin + H2O (R05884, EC 1.17.7.4). Catalysed by 4-hydroxy-3-methylbut-2-en-1-yl diphosphate reductase: ispH (RA224_23935).
8) Isopentenyl diphosphate <=> Dimethylallyl diphosphate. Reaction R01123. No gene is listed for this step.

[Phenylacetate degradation, phenylaxetate => acetyl-CoA/succinyl-CoA (module M00878, partly present)]
1) Phenylacetic acid <=> Phenylacetyl-CoA. ATP + Phenylacetic acid + CoA <=> AMP + Diphosphate + Phenylacetyl-CoA (R02539, EC 6.2.1.30). Catalysed by phenylacetate-CoA ligase: paaK (RA224_23975).
2) Phenylacetyl-CoA <=> 2-(1,2-Epoxy-1,2-dihydrophenyl)acetyl-CoA. Phenylacetyl-CoA + Oxygen + NADPH + H+ <=> 2-(1,2-Epoxy-1,2-dihydrophenyl)acetyl-CoA + H2O + NADP+ (R09838, EC 1.14.13.149). Catalysed by ring-1,2-phenylacetyl-CoA epoxidase subunit PaaA: paaA (RA224_24015); ring-1,2-phenylacetyl-CoA epoxidase subunit PaaB: paaB (RA224_24010); ring-1,2-phenylacetyl-CoA epoxidase subunit PaaC: paaC (RA224_24005); ring-1,2-phenylacetyl-CoA epoxidase subunit PaaD: paaD (RA224_24000); ring-1,2-phenylacetyl-CoA epoxidase subunit PaaE: paaE (RA224_23995).
3) 2-(1,2-Epoxy-1,2-dihydrophenyl)acetyl-CoA <=> 2-Oxepin-2(3H)-ylideneacetyl-CoA (R09837, EC 5.3.3.18). Catalysed by 2-(1,2-epoxy-1,2-dihydrophenyl)acetyl-CoA isomerase: RA224_03575, RA224_03580, paaG (RA224_23985), paaG (RA224_27855).
4) 2-Oxepin-2(3H)-ylideneacetyl-CoA <=> 3-Oxo-5,6-dehydrosuberyl-CoA semialdehyde. Reaction R09836. No gene is listed for this step.
5) 3-Oxo-5,6-dehydrosuberyl-CoA semialdehyde <=> 3-Oxo-5,6-dehydrosuberyl-CoA. Reaction R09820. No gene is listed for this step.
6) 3-Oxo-5,6-dehydrosuberyl-CoA <=> 5-Carboxy-2-pentenoyl-CoA. 3-Oxo-5,6-dehydrosuberyl-CoA + CoA <=> 5-Carboxy-2-pentenoyl-CoA + Acetyl-CoA (R09839, EC 2.3.1.223). Catalysed by 2-(1,2-epoxy-1,2-dihydrophenyl)acetyl-CoA isomerase: RA224_03575, RA224_03580, paaG.
7) 5-Carboxy-2-pentenoyl-CoA <=> (3S)-3-Hydroxyadipyl-CoA. 5-Carboxy-2-pentenoyl-CoA + H2O <=> (3S)-3-Hydroxyadipyl-CoA (R06942, EC 4.2.1.17). Catalysed by enoyl-CoA hydratase: RA224_01830; 3-hydroxyacyl-CoA dehydrogenase / enoyl-CoA hydratase / 3-hydroxybutyryl-CoA epimerase: RA224_10590.
8) (3S)-3-Hydroxyadipyl-CoA <=> 3-Oxoadipyl-CoA. (3S)-3-Hydroxyadipyl-CoA + NAD+ <=> 3-Oxoadipyl-CoA + NADH + H+ (R06941, EC 1.1.1.157, 1.1.1.35). Catalysed by 3-hydroxybutyryl-CoA dehydrogenase: RA224_02015, RA224_03635, RA224_11570, RA224_20520, RA224_21320, RA224_29595; 3-hydroxyacyl-CoA dehydrogenase / enoyl-CoA hydratase / 3-hydroxybutyryl-CoA epimerase: RA224_10590.
9) 3-Oxoadipyl-CoA <=> Succinyl-CoA. Succinyl-CoA + Acetyl-CoA <=> CoA + 3-Oxoadipyl-CoA (R00829, EC 2.3.1.16). Catalysed by acetyl-CoA acyltransferase: RA224_15020, RA224_10575, RA224_13395, RA224_14765.

[Lysine degradation, bacteria, L-lysine => glutarate => succinate/acetyl-CoA (module M00957, partly present)]
1) L-Lysine <=> 5-Aminopentanamide. Reaction R00449. No gene is listed for this step.
2) 5-Aminopentanamide <=> 5-Aminopentanoate. Reaction R02273. No gene is listed for this step.
